One subsystem of Path2Models BMID000000142503, a genome-scale metabolic model of Cronobacter sakazakii ES15: 2 reactions and 2 genes.
The model assigns no subsystems; reactions are grouped by the KEGG pathway of their KEGG reaction, so a group may be only a fragment of its pathway. Arrows are two-way because the pipeline did not curate directions.

1. acetaldehyde:NAD+ oxidoreductase (CoA-acetylating), EC 1.2.1.10
   H(+) + NADH(2-) + acetyl-CoA(4-) <=> CoA + acetaldehyde + NAD(+)  (intracellular)
   Genes: ES15_1765

2. 2-Hydroxy-5-methyl-cis,cis-muconate 2-Oxo-5-methyl-cis-muconate isomerase, EC 5.3.2.-
   2-Hydroxy-5-methyl-cis,cis-muconate <=> 5-methyl-2-oxo-3-hexene-1,6-dioate  (intracellular)
   Genes: ES15_2031

Genes: ES15_1765, ES15_2031

Subsystem: Xylene degradation